One subsystem of Path2Models BMID000000142296, a genome-scale metabolic model of Streptococcus suis SS12: 17 reactions and 24 genes.
The model assigns no subsystems; reactions are grouped by the KEGG pathway of their KEGG reaction, so a group may be only a fragment of its pathway. Arrows are two-way because the pipeline did not curate directions.

1. isocitrate hydro-lyase (cis-aconitate-forming), EC 4.2.1.3
   H2O + cis-aconitate(3-) <=> isocitrate(3-)  (intracellular)
   Genes: SSU12_1108
   KEGG R01900

2. Isocitrate:NADP+ oxidoreductase (decarboxylating), EC 1.1.1.42
   CO(2) + 2-oxoglutarate + NADPH <=> NADP(+) + isocitrate(3-)  (intracellular)
   Genes: SSU12_1106
   KEGG R00267

3. 5,10-methylenetetrahydrofolate:NADP+ oxidoreductase, EC 1.5.1.5
   (6R)-5,10-methylenetetrahydrofolate + NADP(+) <=> (6R)-5,10-methenyltetrahydrofolate + NADPH  (intracellular)
   Genes: SSU12_0457
   KEGG R01220

4. 5,10-Methenyltetrahydrofolate 5-hydrolase (decyclizing), EC 3.5.4.9, 6.3.4.3
   H2O + (6R)-5,10-methenyltetrahydrofolate <=> H(+) + 10-formyltetrahydrofolate(2-)  (intracellular)
   Genes: SSU12_0457
   KEGG R01655

5. Formate:tetrahydrofolate ligase (ADP-forming), EC 3.5.4.9, 6.3.4.3
   ATP + formate + (6S)-5,6,7,8-tetrahydrofolate <=> 10-formyltetrahydrofolate(2-) + ADP + phosphate  (intracellular)
   Genes: SSU12_0645 or SSU12_0031 or SSU12_0032
   KEGG R00943

6. citrate hydro-lyase (cis-aconitate-forming), EC 4.2.1.3, 4.2.1.4
   H2O + cis-aconitate(3-) <=> citrate  (intracellular)
   Genes: SSU12_1108
   KEGG R01325

7. acetyl-CoA:oxaloacetate C-acetyltransferase [(pro-S)-carboxymethyl-forming, ADP-phosphorylating], EC 2.3.3.8, 4.1.3.6
   CoA + citrate + ATP <=> acetyl-CoA(4-) + oxaloacetate + ADP + phosphate  (intracellular)
   Genes: SSU12_1107
   KEGG R00352

8. Acetyl-CoA:acetyl-CoA C-acetyltransferase, EC 2.3.1.16, 2.3.1.9
   CoA + acetoacetyl-CoA(4-) <=> 2 acetyl-CoA(4-)  (intracellular)
   Genes: SSU12_1588
   KEGG R00238

9. acetyl-CoA:phosphate acetyltransferase, EC 2.3.1.8
   CoA + acetyl phosphate(2-) <=> acetyl-CoA(4-) + phosphate  (intracellular)
   Genes: SSU12_0977
   KEGG R00230

10. Acetyl-CoA:carbon-dioxide ligase (ADP-forming), EC 6.4.1.2
   H(+) + malonyl-CoA(5-) + ADP + phosphate <=> acetyl-CoA(4-) + ATP + bicarbonate  (intracellular)
   Genes: SSU12_1734 or SSU12_1735 or SSU12_1736 or SSU12_1738
   KEGG R00742

11. pyruvate:ferredoxin 2-oxidoreductase (CoA-acetylating), EC 1.2.7.-, 1.2.7.1
   H(+) + CO(2) + reduced ferredoxin + acetyl-CoA(4-) <=> CoA + oxidized ferredoxin + pyruvate  (intracellular)
   Genes: SSU12_0194 or SSU12_0664 or SSU12_1775 or SSU12_1776 or SSU12_1777 or SSU12_1778
   KEGG R01196

12. 2-oxoglutarate:ferredoxin oxidoreductase (decarboxylating), EC 1.2.7.3
   2 H(+) + CO(2) + 2 reduced ferredoxin + succinyl-CoA(5-) <=> CoA + 2 oxidized ferredoxin + 2-oxoglutarate  (intracellular)
   Genes: SSU12_1775
   KEGG R01197

13. ATP:pyruvate,water phosphotransferase, EC 2.7.9.2
   H2O + pyruvate + ATP <=> 2 H(+) + AMP + phosphoenolpyruvate + phosphate  (intracellular)
   Genes: SSU12_0503
   KEGG R00199

14. phosphate:oxaloacetate carboxy-lyase (adding phosphate;phosphoenolpyruvate-forming), EC 4.1.1.31
   H(+) + oxaloacetate + phosphate <=> CO(2) + H2O + phosphoenolpyruvate  (intracellular)
   Genes: SSU12_0487
   KEGG R00345

15. ATP:acetate phosphotransferase, EC 2.7.2.1, 2.7.2.15
   acetyl phosphate(2-) + ADP <=> acetate + ATP  (intracellular)
   Genes: SSU12_0134
   KEGG R00315

16. Succinate:(acceptor) oxidoreductase, EC 1.3.5.1, 1.3.99.1
   H(+) + succinate(2-) + FAD <=> H(+) + FADH2 + fumarate(2-)  (intracellular)
   Genes: SSU12_2070
   KEGG R00408

17. 5-methyltetrahydrofolate:NAD+ oxidoreductase, EC 1.5.1.20
   H(+) + NADH(2-) + (6R)-5,10-methylenetetrahydrofolate <=> 5-methyltetrahydrofolate(2-) + NAD(+)  (intracellular)
   Genes: SSU12_1717
   KEGG R07168

Genes: SSU12_1108, SSU12_1588, SSU12_0977, SSU12_0134, SSU12_1106, SSU12_0487, SSU12_1734, SSU12_1735, SSU12_1736, SSU12_1738, SSU12_2070, SSU12_1717, SSU12_0457, SSU12_0645, SSU12_0031, SSU12_0032, SSU12_0194, SSU12_0664, SSU12_1775, SSU12_1776, SSU12_1777, SSU12_1778, SSU12_1107, SSU12_0503

Subsystem: Carbon fixation pathways in prokaryotes